Pathway: Glyoxylate and dicarboxylate metabolism - Lawsonia intracellularis PHE/MN1-00
KEGG pathway lip00630
Organism: Lawsonia intracellularis PHE/MN1-00 (Prokaryotes > Bacteria > Thermodesulfobacteriota > Lawsonia)
Projected from a reference pathway through KEGG orthologs, so not all of it need apply to this organism.
Class: Metabolism > Carbohydrate metabolism

[Reactions]
- 2-Phosphoglycolate => Glycolate. 2-Phosphoglycolate + H2O <=> Glycolate + Orthophosphate (R01334, EC 3.1.3.18). Catalysed by phosphoglycolate phosphatase: gph (LI0364).
- Hydrogen peroxide => Oxygen. 2 Hydrogen peroxide <=> Oxygen + 2 H2O (R00009, EC 1.11.1.6). Catalysed by catalase: katE (LI0842).
- Glycine => L-Serine. 5,10-Methylenetetrahydrofolate + Glycine + H2O <=> Tetrahydrofolate + L-Serine (R00945, EC 2.1.2.1). Catalysed by glycine hydroxymethyltransferase: glyA (LI0159).
- Hydroxypyruvate => D-Glycerate. D-Glycerate + NAD+ <=> Hydroxypyruvate + NADH + H+ (R01388, EC 1.1.1.29). Catalysed by glycerate dehydrogenase: hprA (LI1043).
- Glycolate <=> Glyoxylate. Glycolate + NAD+ <=> Glyoxylate + NADH + H+ (R00717, EC 1.1.1.29). Catalysed by glycerate dehydrogenase: hprA.
- 4-Hydroxy-2-oxoglutarate <=> Pyruvate + Glyoxylate (R00470, EC 4.1.3.16). Catalysed by 4-hydroxy-2-oxoglutarate aldolase: dapA (LI0108).
